Model Exported from COBRA Toolbox (emilpaulitz/PCM): Water-water cycle (part 203 of 206)
Organism: an organism or community that the file does not name
4779 reactions and 70 genes.

4680. photosystem II (PSII_h_EXP_917), EC 1.10.3.9
   2 H2O, water [chloroplast] + 4 H+, proton [chloroplast] + 4 Photon [chloroplast] + 2 Plastoquinone-9 [chloroplast] + 0.00847227 prot_G00024 [chloroplast] + 0.00585607 prot_G00137 [chloroplast] + 0.00852701 prot_G00232 [chloroplast] + 0.0043989 prot_G00284 [chloroplast] + 0.00411388 prot_G00503 [chloroplast] + 0.00354605 prot_G00579 [chloroplast] + 0.00334461 prot_G00816 [chloroplast] + 0.00721216 prot_G01079 [chloroplast] + 0.0106338 prot_G01365 [chloroplast] + 0.0162694 prot_G01576 [chloroplast] + 0.0266649 prot_G01619 [chloroplast] + 0.0118793 prot_G01706 [chloroplast] + 0.0033811 prot_G01722 [chloroplast] + 0.0144323 prot_P56761 [chloroplast] + 0.00342562 prot_P56779 [chloroplast] + 0.00150243 prot_P56781 [chloroplast] + 0.0025454 prot_P56782 [chloroplast] + 0.00239724 prot_P56790 [chloroplast] + 0.00163125 prot_P60129 [chloroplast] + 0.00139477 prot_P61839 [chloroplast] + 0.00161446 prot_P62095 [chloroplast] + 0.00152104 prot_P62100 [chloroplast] + 0.00138054 prot_P62109 [chloroplast] + 0.00172321 prot_P62113 [chloroplast] -> O2, oxygen [chloroplast] + 4 H+, proton [thylakoidLumen] + 2 Plastoquinol-9 [chloroplast]
   Genes: ATTanz_1_CG10190 and ATTanz_1_CG10500 and ATTanz_1_CG10730 and ATTanz_1_CG11460 and ATTanz_1_1G15490 and ATTanz_1_1G42390 and ATTanz_1_1G59910 and ATTanz_1_1G70640 and ATTanz_1_2G14190 and ATTanz_1_2G29960 and ATTanz_1_3G30260 and ATTanz_1_4G28350 and ATTanz_1_5G66040 and AtCg00070 and AtCg00080 and AtCg00220 and AtCg00270 and AtCg00300 and AtCg00550 and AtCg00560 and AtCg00570 and AtCg00580 and AtCg00690 and AtCg00700

4681. photosystem II (PSII_h_EXP_918), EC 1.10.3.9
   2 H2O, water [chloroplast] + 4 H+, proton [chloroplast] + 4 Photon [chloroplast] + 2 Plastoquinone-9 [chloroplast] + 0.00847227 prot_G00024 [chloroplast] + 0.00585607 prot_G00137 [chloroplast] + 0.00852701 prot_G00232 [chloroplast] + 0.0043989 prot_G00284 [chloroplast] + 0.00411388 prot_G00503 [chloroplast] + 0.00354605 prot_G00579 [chloroplast] + 0.00334461 prot_G00816 [chloroplast] + 0.00721216 prot_G01079 [chloroplast] + 0.0106338 prot_G01365 [chloroplast] + 0.0162694 prot_G01576 [chloroplast] + 0.0033811 prot_G01684 [chloroplast] + 0.0266649 prot_G01698 [chloroplast] + 0.0118793 prot_G01726 [chloroplast] + 0.0144323 prot_P56761 [chloroplast] + 0.00342562 prot_P56779 [chloroplast] + 0.00150243 prot_P56781 [chloroplast] + 0.0025454 prot_P56782 [chloroplast] + 0.00239724 prot_P56790 [chloroplast] + 0.00163125 prot_P60129 [chloroplast] + 0.00139477 prot_P61839 [chloroplast] + 0.00161446 prot_P62095 [chloroplast] + 0.00152104 prot_P62100 [chloroplast] + 0.00138054 prot_P62109 [chloroplast] + 0.00172321 prot_P62113 [chloroplast] -> O2, oxygen [chloroplast] + 4 H+, proton [thylakoidLumen] + 2 Plastoquinol-9 [chloroplast]
   Genes: ATTanz_1_CG10040 and ATTanz_1_CG10540 and ATTanz_1_CG10730 and ATTanz_1_CG11570 and ATTanz_1_1G15490 and ATTanz_1_1G42390 and ATTanz_1_1G59910 and ATTanz_1_1G70640 and ATTanz_1_2G14190 and ATTanz_1_2G29960 and ATTanz_1_3G30260 and ATTanz_1_4G28350 and ATTanz_1_5G66040 and AtCg00070 and AtCg00080 and AtCg00220 and AtCg00270 and AtCg00300 and AtCg00550 and AtCg00560 and AtCg00570 and AtCg00580 and AtCg00690 and AtCg00700

4682. photosystem II (PSII_h_EXP_919), EC 1.10.3.9
   2 H2O, water [chloroplast] + 4 H+, proton [chloroplast] + 4 Photon [chloroplast] + 2 Plastoquinone-9 [chloroplast] + 0.00847227 prot_G00024 [chloroplast] + 0.00585607 prot_G00137 [chloroplast] + 0.00852701 prot_G00232 [chloroplast] + 0.0043989 prot_G00284 [chloroplast] + 0.00411388 prot_G00503 [chloroplast] + 0.00354605 prot_G00579 [chloroplast] + 0.00334461 prot_G00816 [chloroplast] + 0.00721216 prot_G01079 [chloroplast] + 0.0106338 prot_G01365 [chloroplast] + 0.0170967 prot_G01673 [chloroplast] + 0.0118793 prot_G01726 [chloroplast] + 0.0033811 prot_G01740 [chloroplast] + 0.014829 prot_G01779 [chloroplast] + 0.0144323 prot_P56761 [chloroplast] + 0.00342562 prot_P56779 [chloroplast] + 0.00150243 prot_P56781 [chloroplast] + 0.0025454 prot_P56782 [chloroplast] + 0.00239724 prot_P56790 [chloroplast] + 0.00163125 prot_P60129 [chloroplast] + 0.00139477 prot_P61839 [chloroplast] + 0.00161446 prot_P62095 [chloroplast] + 0.00152104 prot_P62100 [chloroplast] + 0.00138054 prot_P62109 [chloroplast] + 0.00172321 prot_P62113 [chloroplast] -> O2, oxygen [chloroplast] + 4 H+, proton [thylakoidLumen] + 2 Plastoquinol-9 [chloroplast]
   Genes: ATTanz_1_CG10040 and ATTanz_1_CG10430 and ATTanz_1_CG11160 and ATTanz_1_CG11250 and ATTanz_1_1G15490 and ATTanz_1_1G42390 and ATTanz_1_1G59910 and ATTanz_1_1G70640 and ATTanz_1_2G14190 and ATTanz_1_2G29960 and ATTanz_1_3G30260 and ATTanz_1_4G28350 and ATTanz_1_5G66040 and AtCg00070 and AtCg00080 and AtCg00220 and AtCg00270 and AtCg00300 and AtCg00550 and AtCg00560 and AtCg00570 and AtCg00580 and AtCg00690 and AtCg00700

4683. photosystem II (PSII_h_EXP_92), EC 1.10.3.9
   2 H2O, water [chloroplast] + 4 H+, proton [chloroplast] + 4 Photon [chloroplast] + 2 Plastoquinone-9 [chloroplast] + 0.00847227 prot_G00024 [chloroplast] + 0.00585607 prot_G00137 [chloroplast] + 0.00852701 prot_G00232 [chloroplast] + 0.0043989 prot_G00284 [chloroplast] + 0.00411388 prot_G00503 [chloroplast] + 0.00354605 prot_G00579 [chloroplast] + 0.00334461 prot_G00816 [chloroplast] + 0.00721216 prot_G01079 [chloroplast] + 0.0106338 prot_G01365 [chloroplast] + 0.0170967 prot_G01639 [chloroplast] + 0.0266649 prot_G01698 [chloroplast] + 0.0033811 prot_G01722 [chloroplast] + 0.0118793 prot_G01761 [chloroplast] + 0.0144323 prot_P56761 [chloroplast] + 0.00342562 prot_P56779 [chloroplast] + 0.00150243 prot_P56781 [chloroplast] + 0.0025454 prot_P56782 [chloroplast] + 0.00239724 prot_P56790 [chloroplast] + 0.00163125 prot_P60129 [chloroplast] + 0.00139477 prot_P61839 [chloroplast] + 0.00161446 prot_P62095 [chloroplast] + 0.00152104 prot_P62100 [chloroplast] + 0.00138054 prot_P62109 [chloroplast] + 0.00172321 prot_P62113 [chloroplast] -> O2, oxygen [chloroplast] + 4 H+, proton [thylakoidLumen] + 2 Plastoquinol-9 [chloroplast]
   Genes: ATTanz_1_CG10540 and ATTanz_1_CG10930 and ATTanz_1_CG11460 and ATTanz_1_CG12230 and ATTanz_1_1G15490 and ATTanz_1_1G42390 and ATTanz_1_1G59910 and ATTanz_1_1G70640 and ATTanz_1_2G14190 and ATTanz_1_2G29960 and ATTanz_1_3G30260 and ATTanz_1_4G28350 and ATTanz_1_5G66040 and AtCg00070 and AtCg00080 and AtCg00220 and AtCg00270 and AtCg00300 and AtCg00550 and AtCg00560 and AtCg00570 and AtCg00580 and AtCg00690 and AtCg00700

4684. photosystem II (PSII_h_EXP_920), EC 1.10.3.9
   2 H2O, water [chloroplast] + 4 H+, proton [chloroplast] + 4 Photon [chloroplast] + 2 Plastoquinone-9 [chloroplast] + 0.00847227 prot_G00024 [chloroplast] + 0.00585607 prot_G00137 [chloroplast] + 0.00852701 prot_G00232 [chloroplast] + 0.0043989 prot_G00284 [chloroplast] + 0.00411388 prot_G00503 [chloroplast] + 0.00354605 prot_G00579 [chloroplast] + 0.00334461 prot_G00816 [chloroplast] + 0.00721216 prot_G01079 [chloroplast] + 0.0106338 prot_G01365 [chloroplast] + 0.0033811 prot_G01664 [chloroplast] + 0.0170967 prot_G01717 [chloroplast] + 0.0118793 prot_G01726 [chloroplast] + 0.014829 prot_G01779 [chloroplast] + 0.0144323 prot_P56761 [chloroplast] + 0.00342562 prot_P56779 [chloroplast] + 0.00150243 prot_P56781 [chloroplast] + 0.0025454 prot_P56782 [chloroplast] + 0.00239724 prot_P56790 [chloroplast] + 0.00163125 prot_P60129 [chloroplast] + 0.00139477 prot_P61839 [chloroplast] + 0.00161446 prot_P62095 [chloroplast] + 0.00152104 prot_P62100 [chloroplast] + 0.00138054 prot_P62109 [chloroplast] + 0.00172321 prot_P62113 [chloroplast] -> O2, oxygen [chloroplast] + 4 H+, proton [thylakoidLumen] + 2 Plastoquinol-9 [chloroplast]
   Genes: ATTanz_1_CG10040 and ATTanz_1_CG10430 and ATTanz_1_CG11150 and ATTanz_1_CG11260 and ATTanz_1_1G15490 and ATTanz_1_1G42390 and ATTanz_1_1G59910 and ATTanz_1_1G70640 and ATTanz_1_2G14190 and ATTanz_1_2G29960 and ATTanz_1_3G30260 and ATTanz_1_4G28350 and ATTanz_1_5G66040 and AtCg00070 and AtCg00080 and AtCg00220 and AtCg00270 and AtCg00300 and AtCg00550 and AtCg00560 and AtCg00570 and AtCg00580 and AtCg00690 and AtCg00700

4685. photosystem II (PSII_h_EXP_921), EC 1.10.3.9
   2 H2O, water [chloroplast] + 4 H+, proton [chloroplast] + 4 Photon [chloroplast] + 2 Plastoquinone-9 [chloroplast] + 0.00847227 prot_G00024 [chloroplast] + 0.00585607 prot_G00137 [chloroplast] + 0.00852701 prot_G00232 [chloroplast] + 0.0043989 prot_G00284 [chloroplast] + 0.00411388 prot_G00503 [chloroplast] + 0.00354605 prot_G00579 [chloroplast] + 0.00334461 prot_G00816 [chloroplast] + 0.00721216 prot_G01079 [chloroplast] + 0.0106338 prot_G01365 [chloroplast] + 0.0033811 prot_G01568 [chloroplast] + 0.0106965 prot_G01588 [chloroplast] + 0.0170967 prot_G01601 [chloroplast] + 0.0266649 prot_G01698 [chloroplast] + 0.0144323 prot_P56761 [chloroplast] + 0.00342562 prot_P56779 [chloroplast] + 0.00150243 prot_P56781 [chloroplast] + 0.0025454 prot_P56782 [chloroplast] + 0.00239724 prot_P56790 [chloroplast] + 0.00163125 prot_P60129 [chloroplast] + 0.00139477 prot_P61839 [chloroplast] + 0.00161446 prot_P62095 [chloroplast] + 0.00152104 prot_P62100 [chloroplast] + 0.00138054 prot_P62109 [chloroplast] + 0.00172321 prot_P62113 [chloroplast] -> O2, oxygen [chloroplast] + 4 H+, proton [thylakoidLumen] + 2 Plastoquinol-9 [chloroplast]
   Genes: ATTanz_1_CG10360 and ATTanz_1_CG10540 and ATTanz_1_CG10940 and ATTanz_1_CG11030 and ATTanz_1_1G15490 and ATTanz_1_1G42390 and ATTanz_1_1G59910 and ATTanz_1_1G70640 and ATTanz_1_2G14190 and ATTanz_1_2G29960 and ATTanz_1_3G30260 and ATTanz_1_4G28350 and ATTanz_1_5G66040 and AtCg00070 and AtCg00080 and AtCg00220 and AtCg00270 and AtCg00300 and AtCg00550 and AtCg00560 and AtCg00570 and AtCg00580 and AtCg00690 and AtCg00700

4686. photosystem II (PSII_h_EXP_922), EC 1.10.3.9
   2 H2O, water [chloroplast] + 4 H+, proton [chloroplast] + 4 Photon [chloroplast] + 2 Plastoquinone-9 [chloroplast] + 0.00847227 prot_G00024 [chloroplast] + 0.00585607 prot_G00137 [chloroplast] + 0.00852701 prot_G00232 [chloroplast] + 0.0043989 prot_G00284 [chloroplast] + 0.00411388 prot_G00503 [chloroplast] + 0.00354605 prot_G00579 [chloroplast] + 0.00334461 prot_G00816 [chloroplast] + 0.00721216 prot_G01079 [chloroplast] + 0.0106338 prot_G01365 [chloroplast] + 0.0106965 prot_G01588 [chloroplast] + 0.0033811 prot_G01636 [chloroplast] + 0.0170967 prot_G01639 [chloroplast] + 0.0266649 prot_G01698 [chloroplast] + 0.0144323 prot_P56761 [chloroplast] + 0.00342562 prot_P56779 [chloroplast] + 0.00150243 prot_P56781 [chloroplast] + 0.0025454 prot_P56782 [chloroplast] + 0.00239724 prot_P56790 [chloroplast] + 0.00163125 prot_P60129 [chloroplast] + 0.00139477 prot_P61839 [chloroplast] + 0.00161446 prot_P62095 [chloroplast] + 0.00152104 prot_P62100 [chloroplast] + 0.00138054 prot_P62109 [chloroplast] + 0.00172321 prot_P62113 [chloroplast] -> O2, oxygen [chloroplast] + 4 H+, proton [thylakoidLumen] + 2 Plastoquinol-9 [chloroplast]
   Genes: ATTanz_1_CG10360 and ATTanz_1_CG10540 and ATTanz_1_CG10930 and ATTanz_1_CG11040 and ATTanz_1_1G15490 and ATTanz_1_1G42390 and ATTanz_1_1G59910 and ATTanz_1_1G70640 and ATTanz_1_2G14190 and ATTanz_1_2G29960 and ATTanz_1_3G30260 and ATTanz_1_4G28350 and ATTanz_1_5G66040 and AtCg00070 and AtCg00080 and AtCg00220 and AtCg00270 and AtCg00300 and AtCg00550 and AtCg00560 and AtCg00570 and AtCg00580 and AtCg00690 and AtCg00700

4687. photosystem II (PSII_h_EXP_923), EC 1.10.3.9
   2 H2O, water [chloroplast] + 4 H+, proton [chloroplast] + 4 Photon [chloroplast] + 2 Plastoquinone-9 [chloroplast] + 0.00847227 prot_G00024 [chloroplast] + 0.00585607 prot_G00137 [chloroplast] + 0.00852701 prot_G00232 [chloroplast] + 0.0043989 prot_G00284 [chloroplast] + 0.00411388 prot_G00503 [chloroplast] + 0.00354605 prot_G00579 [chloroplast] + 0.00334461 prot_G00816 [chloroplast] + 0.00721216 prot_G01079 [chloroplast] + 0.0106338 prot_G01365 [chloroplast] + 0.0118793 prot_G01589 [chloroplast] + 0.0170967 prot_G01601 [chloroplast] + 0.0266649 prot_G01619 [chloroplast] + 0.0033811 prot_G01636 [chloroplast] + 0.0144323 prot_P56761 [chloroplast] + 0.00342562 prot_P56779 [chloroplast] + 0.00150243 prot_P56781 [chloroplast] + 0.0025454 prot_P56782 [chloroplast] + 0.00239724 prot_P56790 [chloroplast] + 0.00163125 prot_P60129 [chloroplast] + 0.00139477 prot_P61839 [chloroplast] + 0.00161446 prot_P62095 [chloroplast] + 0.00152104 prot_P62100 [chloroplast] + 0.00138054 prot_P62109 [chloroplast] + 0.00172321 prot_P62113 [chloroplast] -> O2, oxygen [chloroplast] + 4 H+, proton [thylakoidLumen] + 2 Plastoquinol-9 [chloroplast]
   Genes: ATTanz_1_CG10300 and ATTanz_1_CG10500 and ATTanz_1_CG11030 and ATTanz_1_CG11040 and ATTanz_1_1G15490 and ATTanz_1_1G42390 and ATTanz_1_1G59910 and ATTanz_1_1G70640 and ATTanz_1_2G14190 and ATTanz_1_2G29960 and ATTanz_1_3G30260 and ATTanz_1_4G28350 and ATTanz_1_5G66040 and AtCg00070 and AtCg00080 and AtCg00220 and AtCg00270 and AtCg00300 and AtCg00550 and AtCg00560 and AtCg00570 and AtCg00580 and AtCg00690 and AtCg00700

4688. photosystem II (PSII_h_EXP_924), EC 1.10.3.9
   2 H2O, water [chloroplast] + 4 H+, proton [chloroplast] + 4 Photon [chloroplast] + 2 Plastoquinone-9 [chloroplast] + 0.00847227 prot_G00024 [chloroplast] + 0.00585607 prot_G00137 [chloroplast] + 0.00852701 prot_G00232 [chloroplast] + 0.0043989 prot_G00284 [chloroplast] + 0.00411388 prot_G00503 [chloroplast] + 0.00354605 prot_G00579 [chloroplast] + 0.00334461 prot_G00816 [chloroplast] + 0.00721216 prot_G01079 [chloroplast] + 0.0106338 prot_G01365 [chloroplast] + 0.0033811 prot_G01568 [chloroplast] + 0.0266649 prot_G01696 [chloroplast] + 0.0118793 prot_G01706 [chloroplast] + 0.0170967 prot_G01717 [chloroplast] + 0.0144323 prot_P56761 [chloroplast] + 0.00342562 prot_P56779 [chloroplast] + 0.00150243 prot_P56781 [chloroplast] + 0.0025454 prot_P56782 [chloroplast] + 0.00239724 prot_P56790 [chloroplast] + 0.00163125 prot_P60129 [chloroplast] + 0.00139477 prot_P61839 [chloroplast] + 0.00161446 prot_P62095 [chloroplast] + 0.00152104 prot_P62100 [chloroplast] + 0.00138054 prot_P62109 [chloroplast] + 0.00172321 prot_P62113 [chloroplast] -> O2, oxygen [chloroplast] + 4 H+, proton [thylakoidLumen] + 2 Plastoquinol-9 [chloroplast]
   Genes: ATTanz_1_CG10190 and ATTanz_1_CG10590 and ATTanz_1_CG10940 and ATTanz_1_CG11150 and ATTanz_1_1G15490 and ATTanz_1_1G42390 and ATTanz_1_1G59910 and ATTanz_1_1G70640 and ATTanz_1_2G14190 and ATTanz_1_2G29960 and ATTanz_1_3G30260 and ATTanz_1_4G28350 and ATTanz_1_5G66040 and AtCg00070 and AtCg00080 and AtCg00220 and AtCg00270 and AtCg00300 and AtCg00550 and AtCg00560 and AtCg00570 and AtCg00580 and AtCg00690 and AtCg00700

4689. photosystem II (PSII_h_EXP_925), EC 1.10.3.9
   2 H2O, water [chloroplast] + 4 H+, proton [chloroplast] + 4 Photon [chloroplast] + 2 Plastoquinone-9 [chloroplast] + 0.00847227 prot_G00024 [chloroplast] + 0.00585607 prot_G00137 [chloroplast] + 0.00852701 prot_G00232 [chloroplast] + 0.0043989 prot_G00284 [chloroplast] + 0.00411388 prot_G00503 [chloroplast] + 0.00354605 prot_G00579 [chloroplast] + 0.00334461 prot_G00816 [chloroplast] + 0.00721216 prot_G01079 [chloroplast] + 0.0106338 prot_G01365 [chloroplast] + 0.0170967 prot_G01639 [chloroplast] + 0.0266649 prot_G01696 [chloroplast] + 0.0118793 prot_G01706 [chloroplast] + 0.0033811 prot_G01740 [chloroplast] + 0.0144323 prot_P56761 [chloroplast] + 0.00342562 prot_P56779 [chloroplast] + 0.00150243 prot_P56781 [chloroplast] + 0.0025454 prot_P56782 [chloroplast] + 0.00239724 prot_P56790 [chloroplast] + 0.00163125 prot_P60129 [chloroplast] + 0.00139477 prot_P61839 [chloroplast] + 0.00161446 prot_P62095 [chloroplast] + 0.00152104 prot_P62100 [chloroplast] + 0.00138054 prot_P62109 [chloroplast] + 0.00172321 prot_P62113 [chloroplast] -> O2, oxygen [chloroplast] + 4 H+, proton [thylakoidLumen] + 2 Plastoquinol-9 [chloroplast]
   Genes: ATTanz_1_CG10190 and ATTanz_1_CG10590 and ATTanz_1_CG10930 and ATTanz_1_CG11160 and ATTanz_1_1G15490 and ATTanz_1_1G42390 and ATTanz_1_1G59910 and ATTanz_1_1G70640 and ATTanz_1_2G14190 and ATTanz_1_2G29960 and ATTanz_1_3G30260 and ATTanz_1_4G28350 and ATTanz_1_5G66040 and AtCg00070 and AtCg00080 and AtCg00220 and AtCg00270 and AtCg00300 and AtCg00550 and AtCg00560 and AtCg00570 and AtCg00580 and AtCg00690 and AtCg00700

4690. photosystem II (PSII_h_EXP_926), EC 1.10.3.9
   2 H2O, water [chloroplast] + 4 H+, proton [chloroplast] + 4 Photon [chloroplast] + 2 Plastoquinone-9 [chloroplast] + 0.00847227 prot_G00024 [chloroplast] + 0.00585607 prot_G00137 [chloroplast] + 0.00852701 prot_G00232 [chloroplast] + 0.0043989 prot_G00284 [chloroplast] + 0.00411388 prot_G00503 [chloroplast] + 0.00354605 prot_G00579 [chloroplast] + 0.00334461 prot_G00816 [chloroplast] + 0.00721216 prot_G01079 [chloroplast] + 0.0106338 prot_G01365 [chloroplast] + 0.0162694 prot_G01576 [chloroplast] + 0.0266649 prot_G01696 [chloroplast] + 0.0118793 prot_G01706 [chloroplast] + 0.0033811 prot_G01765 [chloroplast] + 0.0144323 prot_P56761 [chloroplast] + 0.00342562 prot_P56779 [chloroplast] + 0.00150243 prot_P56781 [chloroplast] + 0.0025454 prot_P56782 [chloroplast] + 0.00239724 prot_P56790 [chloroplast] + 0.00163125 prot_P60129 [chloroplast] + 0.00139477 prot_P61839 [chloroplast] + 0.00161446 prot_P62095 [chloroplast] + 0.00152104 prot_P62100 [chloroplast] + 0.00138054 prot_P62109 [chloroplast] + 0.00172321 prot_P62113 [chloroplast] -> O2, oxygen [chloroplast] + 4 H+, proton [thylakoidLumen] + 2 Plastoquinol-9 [chloroplast]
   Genes: ATTanz_1_CG10190 and ATTanz_1_CG10590 and ATTanz_1_CG10730 and ATTanz_1_CG11360 and ATTanz_1_1G15490 and ATTanz_1_1G42390 and ATTanz_1_1G59910 and ATTanz_1_1G70640 and ATTanz_1_2G14190 and ATTanz_1_2G29960 and ATTanz_1_3G30260 and ATTanz_1_4G28350 and ATTanz_1_5G66040 and AtCg00070 and AtCg00080 and AtCg00220 and AtCg00270 and AtCg00300 and AtCg00550 and AtCg00560 and AtCg00570 and AtCg00580 and AtCg00690 and AtCg00700

4691. photosystem II (PSII_h_EXP_927), EC 1.10.3.9
   2 H2O, water [chloroplast] + 4 H+, proton [chloroplast] + 4 Photon [chloroplast] + 2 Plastoquinone-9 [chloroplast] + 0.00847227 prot_G00024 [chloroplast] + 0.00585607 prot_G00137 [chloroplast] + 0.00852701 prot_G00232 [chloroplast] + 0.0043989 prot_G00284 [chloroplast] + 0.00411388 prot_G00503 [chloroplast] + 0.00354605 prot_G00579 [chloroplast] + 0.00334461 prot_G00816 [chloroplast] + 0.00721216 prot_G01079 [chloroplast] + 0.0106338 prot_G01365 [chloroplast] + 0.0033811 prot_G01636 [chloroplast] + 0.0170967 prot_G01673 [chloroplast] + 0.0266649 prot_G01698 [chloroplast] + 0.0118793 prot_G01726 [chloroplast] + 0.0144323 prot_P56761 [chloroplast] + 0.00342562 prot_P56779 [chloroplast] + 0.00150243 prot_P56781 [chloroplast] + 0.0025454 prot_P56782 [chloroplast] + 0.00239724 prot_P56790 [chloroplast] + 0.00163125 prot_P60129 [chloroplast] + 0.00139477 prot_P61839 [chloroplast] + 0.00161446 prot_P62095 [chloroplast] + 0.00152104 prot_P62100 [chloroplast] + 0.00138054 prot_P62109 [chloroplast] + 0.00172321 prot_P62113 [chloroplast] -> O2, oxygen [chloroplast] + 4 H+, proton [thylakoidLumen] + 2 Plastoquinol-9 [chloroplast]
   Genes: ATTanz_1_CG10040 and ATTanz_1_CG10540 and ATTanz_1_CG11040 and ATTanz_1_CG11250 and ATTanz_1_1G15490 and ATTanz_1_1G42390 and ATTanz_1_1G59910 and ATTanz_1_1G70640 and ATTanz_1_2G14190 and ATTanz_1_2G29960 and ATTanz_1_3G30260 and ATTanz_1_4G28350 and ATTanz_1_5G66040 and AtCg00070 and AtCg00080 and AtCg00220 and AtCg00270 and AtCg00300 and AtCg00550 and AtCg00560 and AtCg00570 and AtCg00580 and AtCg00690 and AtCg00700

4692. photosystem II (PSII_h_EXP_928), EC 1.10.3.9
   2 H2O, water [chloroplast] + 4 H+, proton [chloroplast] + 4 Photon [chloroplast] + 2 Plastoquinone-9 [chloroplast] + 0.00847227 prot_G00024 [chloroplast] + 0.00585607 prot_G00137 [chloroplast] + 0.00852701 prot_G00232 [chloroplast] + 0.0043989 prot_G00284 [chloroplast] + 0.00411388 prot_G00503 [chloroplast] + 0.00354605 prot_G00579 [chloroplast] + 0.00334461 prot_G00816 [chloroplast] + 0.00721216 prot_G01079 [chloroplast] + 0.0106338 prot_G01365 [chloroplast] + 0.0170967 prot_G01601 [chloroplast] + 0.0033811 prot_G01664 [chloroplast] + 0.0266649 prot_G01698 [chloroplast] + 0.0118793 prot_G01726 [chloroplast] + 0.0144323 prot_P56761 [chloroplast] + 0.00342562 prot_P56779 [chloroplast] + 0.00150243 prot_P56781 [chloroplast] + 0.0025454 prot_P56782 [chloroplast] + 0.00239724 prot_P56790 [chloroplast] + 0.00163125 prot_P60129 [chloroplast] + 0.00139477 prot_P61839 [chloroplast] + 0.00161446 prot_P62095 [chloroplast] + 0.00152104 prot_P62100 [chloroplast] + 0.00138054 prot_P62109 [chloroplast] + 0.00172321 prot_P62113 [chloroplast] -> O2, oxygen [chloroplast] + 4 H+, proton [thylakoidLumen] + 2 Plastoquinol-9 [chloroplast]
   Genes: ATTanz_1_CG10040 and ATTanz_1_CG10540 and ATTanz_1_CG11030 and ATTanz_1_CG11260 and ATTanz_1_1G15490 and ATTanz_1_1G42390 and ATTanz_1_1G59910 and ATTanz_1_1G70640 and ATTanz_1_2G14190 and ATTanz_1_2G29960 and ATTanz_1_3G30260 and ATTanz_1_4G28350 and ATTanz_1_5G66040 and AtCg00070 and AtCg00080 and AtCg00220 and AtCg00270 and AtCg00300 and AtCg00550 and AtCg00560 and AtCg00570 and AtCg00580 and AtCg00690 and AtCg00700

4693. photosystem II (PSII_h_EXP_929), EC 1.10.3.9
   2 H2O, water [chloroplast] + 4 H+, proton [chloroplast] + 4 Photon [chloroplast] + 2 Plastoquinone-9 [chloroplast] + 0.00847227 prot_G00024 [chloroplast] + 0.00585607 prot_G00137 [chloroplast] + 0.00852701 prot_G00232 [chloroplast] + 0.0043989 prot_G00284 [chloroplast] + 0.00411388 prot_G00503 [chloroplast] + 0.00354605 prot_G00579 [chloroplast] + 0.00334461 prot_G00816 [chloroplast] + 0.00721216 prot_G01079 [chloroplast] + 0.0106338 prot_G01365 [chloroplast] + 0.0033811 prot_G01568 [chloroplast] + 0.0266649 prot_G01698 [chloroplast] + 0.0118793 prot_G01726 [chloroplast] + 0.0167511 prot_G01767 [chloroplast] + 0.0144323 prot_P56761 [chloroplast] + 0.00342562 prot_P56779 [chloroplast] + 0.00150243 prot_P56781 [chloroplast] + 0.0025454 prot_P56782 [chloroplast] + 0.00239724 prot_P56790 [chloroplast] + 0.00163125 prot_P60129 [chloroplast] + 0.00139477 prot_P61839 [chloroplast] + 0.00161446 prot_P62095 [chloroplast] + 0.00152104 prot_P62100 [chloroplast] + 0.00138054 prot_P62109 [chloroplast] + 0.00172321 prot_P62113 [chloroplast] -> O2, oxygen [chloroplast] + 4 H+, proton [thylakoidLumen] + 2 Plastoquinol-9 [chloroplast]
   Genes: ATTanz_1_CG10040 and ATTanz_1_CG10540 and ATTanz_1_CG10940 and ATTanz_1_CG11350 and ATTanz_1_1G15490 and ATTanz_1_1G42390 and ATTanz_1_1G59910 and ATTanz_1_1G70640 and ATTanz_1_2G14190 and ATTanz_1_2G29960 and ATTanz_1_3G30260 and ATTanz_1_4G28350 and ATTanz_1_5G66040 and AtCg00070 and AtCg00080 and AtCg00220 and AtCg00270 and AtCg00300 and AtCg00550 and AtCg00560 and AtCg00570 and AtCg00580 and AtCg00690 and AtCg00700

4694. photosystem II (PSII_h_EXP_93), EC 1.10.3.9
   2 H2O, water [chloroplast] + 4 H+, proton [chloroplast] + 4 Photon [chloroplast] + 2 Plastoquinone-9 [chloroplast] + 0.00847227 prot_G00024 [chloroplast] + 0.00585607 prot_G00137 [chloroplast] + 0.00852701 prot_G00232 [chloroplast] + 0.0043989 prot_G00284 [chloroplast] + 0.00411388 prot_G00503 [chloroplast] + 0.00354605 prot_G00579 [chloroplast] + 0.00334461 prot_G00816 [chloroplast] + 0.00721216 prot_G01079 [chloroplast] + 0.0106338 prot_G01365 [chloroplast] + 0.0170967 prot_G01639 [chloroplast] + 0.0033811 prot_G01684 [chloroplast] + 0.0118793 prot_G01761 [chloroplast] + 0.014829 prot_G01779 [chloroplast] + 0.0144323 prot_P56761 [chloroplast] + 0.00342562 prot_P56779 [chloroplast] + 0.00150243 prot_P56781 [chloroplast] + 0.0025454 prot_P56782 [chloroplast] + 0.00239724 prot_P56790 [chloroplast] + 0.00163125 prot_P60129 [chloroplast] + 0.00139477 prot_P61839 [chloroplast] + 0.00161446 prot_P62095 [chloroplast] + 0.00152104 prot_P62100 [chloroplast] + 0.00138054 prot_P62109 [chloroplast] + 0.00172321 prot_P62113 [chloroplast] -> O2, oxygen [chloroplast] + 4 H+, proton [thylakoidLumen] + 2 Plastoquinol-9 [chloroplast]
   Genes: ATTanz_1_CG10430 and ATTanz_1_CG10930 and ATTanz_1_CG11570 and ATTanz_1_CG12230 and ATTanz_1_1G15490 and ATTanz_1_1G42390 and ATTanz_1_1G59910 and ATTanz_1_1G70640 and ATTanz_1_2G14190 and ATTanz_1_2G29960 and ATTanz_1_3G30260 and ATTanz_1_4G28350 and ATTanz_1_5G66040 and AtCg00070 and AtCg00080 and AtCg00220 and AtCg00270 and AtCg00300 and AtCg00550 and AtCg00560 and AtCg00570 and AtCg00580 and AtCg00690 and AtCg00700

4695. photosystem II (PSII_h_EXP_930), EC 1.10.3.9
   2 H2O, water [chloroplast] + 4 H+, proton [chloroplast] + 4 Photon [chloroplast] + 2 Plastoquinone-9 [chloroplast] + 0.00847227 prot_G00024 [chloroplast] + 0.00585607 prot_G00137 [chloroplast] + 0.00852701 prot_G00232 [chloroplast] + 0.0043989 prot_G00284 [chloroplast] + 0.00411388 prot_G00503 [chloroplast] + 0.00354605 prot_G00579 [chloroplast] + 0.00334461 prot_G00816 [chloroplast] + 0.00721216 prot_G01079 [chloroplast] + 0.0106338 prot_G01365 [chloroplast] + 0.0170967 prot_G01639 [chloroplast] + 0.0266649 prot_G01698 [chloroplast] + 0.0118793 prot_G01726 [chloroplast] + 0.0033811 prot_G01765 [chloroplast] + 0.0144323 prot_P56761 [chloroplast] + 0.00342562 prot_P56779 [chloroplast] + 0.00150243 prot_P56781 [chloroplast] + 0.0025454 prot_P56782 [chloroplast] + 0.00239724 prot_P56790 [chloroplast] + 0.00163125 prot_P60129 [chloroplast] + 0.00139477 prot_P61839 [chloroplast] + 0.00161446 prot_P62095 [chloroplast] + 0.00152104 prot_P62100 [chloroplast] + 0.00138054 prot_P62109 [chloroplast] + 0.00172321 prot_P62113 [chloroplast] -> O2, oxygen [chloroplast] + 4 H+, proton [thylakoidLumen] + 2 Plastoquinol-9 [chloroplast]
   Genes: ATTanz_1_CG10040 and ATTanz_1_CG10540 and ATTanz_1_CG10930 and ATTanz_1_CG11360 and ATTanz_1_1G15490 and ATTanz_1_1G42390 and ATTanz_1_1G59910 and ATTanz_1_1G70640 and ATTanz_1_2G14190 and ATTanz_1_2G29960 and ATTanz_1_3G30260 and ATTanz_1_4G28350 and ATTanz_1_5G66040 and AtCg00070 and AtCg00080 and AtCg00220 and AtCg00270 and AtCg00300 and AtCg00550 and AtCg00560 and AtCg00570 and AtCg00580 and AtCg00690 and AtCg00700

4696. photosystem II (PSII_h_EXP_931), EC 1.10.3.9
   2 H2O, water [chloroplast] + 4 H+, proton [chloroplast] + 4 Photon [chloroplast] + 2 Plastoquinone-9 [chloroplast] + 0.00847227 prot_G00024 [chloroplast] + 0.00585607 prot_G00137 [chloroplast] + 0.00852701 prot_G00232 [chloroplast] + 0.0043989 prot_G00284 [chloroplast] + 0.00411388 prot_G00503 [chloroplast] + 0.00354605 prot_G00579 [chloroplast] + 0.00334461 prot_G00816 [chloroplast] + 0.00721216 prot_G01079 [chloroplast] + 0.0106338 prot_G01365 [chloroplast] + 0.0106965 prot_G01588 [chloroplast] + 0.0170967 prot_G01601 [chloroplast] + 0.0033811 prot_G01636 [chloroplast] + 0.014829 prot_G01779 [chloroplast] + 0.0144323 prot_P56761 [chloroplast] + 0.00342562 prot_P56779 [chloroplast] + 0.00150243 prot_P56781 [chloroplast] + 0.0025454 prot_P56782 [chloroplast] + 0.00239724 prot_P56790 [chloroplast] + 0.00163125 prot_P60129 [chloroplast] + 0.00139477 prot_P61839 [chloroplast] + 0.00161446 prot_P62095 [chloroplast] + 0.00152104 prot_P62100 [chloroplast] + 0.00138054 prot_P62109 [chloroplast] + 0.00172321 prot_P62113 [chloroplast] -> O2, oxygen [chloroplast] + 4 H+, proton [thylakoidLumen] + 2 Plastoquinol-9 [chloroplast]
   Genes: ATTanz_1_CG10360 and ATTanz_1_CG10430 and ATTanz_1_CG11030 and ATTanz_1_CG11040 and ATTanz_1_1G15490 and ATTanz_1_1G42390 and ATTanz_1_1G59910 and ATTanz_1_1G70640 and ATTanz_1_2G14190 and ATTanz_1_2G29960 and ATTanz_1_3G30260 and ATTanz_1_4G28350 and ATTanz_1_5G66040 and AtCg00070 and AtCg00080 and AtCg00220 and AtCg00270 and AtCg00300 and AtCg00550 and AtCg00560 and AtCg00570 and AtCg00580 and AtCg00690 and AtCg00700

4697. photosystem II (PSII_h_EXP_932), EC 1.10.3.9
   2 H2O, water [chloroplast] + 4 H+, proton [chloroplast] + 4 Photon [chloroplast] + 2 Plastoquinone-9 [chloroplast] + 0.00847227 prot_G00024 [chloroplast] + 0.00585607 prot_G00137 [chloroplast] + 0.00852701 prot_G00232 [chloroplast] + 0.0043989 prot_G00284 [chloroplast] + 0.00411388 prot_G00503 [chloroplast] + 0.00354605 prot_G00579 [chloroplast] + 0.00334461 prot_G00816 [chloroplast] + 0.00721216 prot_G01079 [chloroplast] + 0.0106338 prot_G01365 [chloroplast] + 0.0033811 prot_G01568 [chloroplast] + 0.0118793 prot_G01589 [chloroplast] + 0.0170967 prot_G01601 [chloroplast] + 0.0266649 prot_G01696 [chloroplast] + 0.0144323 prot_P56761 [chloroplast] + 0.00342562 prot_P56779 [chloroplast] + 0.00150243 prot_P56781 [chloroplast] + 0.0025454 prot_P56782 [chloroplast] + 0.00239724 prot_P56790 [chloroplast] + 0.00163125 prot_P60129 [chloroplast] + 0.00139477 prot_P61839 [chloroplast] + 0.00161446 prot_P62095 [chloroplast] + 0.00152104 prot_P62100 [chloroplast] + 0.00138054 prot_P62109 [chloroplast] + 0.00172321 prot_P62113 [chloroplast] -> O2, oxygen [chloroplast] + 4 H+, proton [thylakoidLumen] + 2 Plastoquinol-9 [chloroplast]
   Genes: ATTanz_1_CG10300 and ATTanz_1_CG10590 and ATTanz_1_CG10940 and ATTanz_1_CG11030 and ATTanz_1_1G15490 and ATTanz_1_1G42390 and ATTanz_1_1G59910 and ATTanz_1_1G70640 and ATTanz_1_2G14190 and ATTanz_1_2G29960 and ATTanz_1_3G30260 and ATTanz_1_4G28350 and ATTanz_1_5G66040 and AtCg00070 and AtCg00080 and AtCg00220 and AtCg00270 and AtCg00300 and AtCg00550 and AtCg00560 and AtCg00570 and AtCg00580 and AtCg00690 and AtCg00700

4698. photosystem II (PSII_h_EXP_933), EC 1.10.3.9
   2 H2O, water [chloroplast] + 4 H+, proton [chloroplast] + 4 Photon [chloroplast] + 2 Plastoquinone-9 [chloroplast] + 0.00847227 prot_G00024 [chloroplast] + 0.00585607 prot_G00137 [chloroplast] + 0.00852701 prot_G00232 [chloroplast] + 0.0043989 prot_G00284 [chloroplast] + 0.00411388 prot_G00503 [chloroplast] + 0.00354605 prot_G00579 [chloroplast] + 0.00334461 prot_G00816 [chloroplast] + 0.00721216 prot_G01079 [chloroplast] + 0.0106338 prot_G01365 [chloroplast] + 0.0118793 prot_G01589 [chloroplast] + 0.0033811 prot_G01636 [chloroplast] + 0.0170967 prot_G01639 [chloroplast] + 0.0266649 prot_G01696 [chloroplast] + 0.0144323 prot_P56761 [chloroplast] + 0.00342562 prot_P56779 [chloroplast] + 0.00150243 prot_P56781 [chloroplast] + 0.0025454 prot_P56782 [chloroplast] + 0.00239724 prot_P56790 [chloroplast] + 0.00163125 prot_P60129 [chloroplast] + 0.00139477 prot_P61839 [chloroplast] + 0.00161446 prot_P62095 [chloroplast] + 0.00152104 prot_P62100 [chloroplast] + 0.00138054 prot_P62109 [chloroplast] + 0.00172321 prot_P62113 [chloroplast] -> O2, oxygen [chloroplast] + 4 H+, proton [thylakoidLumen] + 2 Plastoquinol-9 [chloroplast]
   Genes: ATTanz_1_CG10300 and ATTanz_1_CG10590 and ATTanz_1_CG10930 and ATTanz_1_CG11040 and ATTanz_1_1G15490 and ATTanz_1_1G42390 and ATTanz_1_1G59910 and ATTanz_1_1G70640 and ATTanz_1_2G14190 and ATTanz_1_2G29960 and ATTanz_1_3G30260 and ATTanz_1_4G28350 and ATTanz_1_5G66040 and AtCg00070 and AtCg00080 and AtCg00220 and AtCg00270 and AtCg00300 and AtCg00550 and AtCg00560 and AtCg00570 and AtCg00580 and AtCg00690 and AtCg00700

4699. photosystem II (PSII_h_EXP_934), EC 1.10.3.9
   2 H2O, water [chloroplast] + 4 H+, proton [chloroplast] + 4 Photon [chloroplast] + 2 Plastoquinone-9 [chloroplast] + 0.00847227 prot_G00024 [chloroplast] + 0.00585607 prot_G00137 [chloroplast] + 0.00852701 prot_G00232 [chloroplast] + 0.0043989 prot_G00284 [chloroplast] + 0.00411388 prot_G00503 [chloroplast] + 0.00354605 prot_G00579 [chloroplast] + 0.00334461 prot_G00816 [chloroplast] + 0.00721216 prot_G01079 [chloroplast] + 0.0106338 prot_G01365 [chloroplast] + 0.0033811 prot_G01636 [chloroplast] + 0.0118793 prot_G01726 [chloroplast] + 0.0167511 prot_G01767 [chloroplast] + 0.014829 prot_G01779 [chloroplast] + 0.0144323 prot_P56761 [chloroplast] + 0.00342562 prot_P56779 [chloroplast] + 0.00150243 prot_P56781 [chloroplast] + 0.0025454 prot_P56782 [chloroplast] + 0.00239724 prot_P56790 [chloroplast] + 0.00163125 prot_P60129 [chloroplast] + 0.00139477 prot_P61839 [chloroplast] + 0.00161446 prot_P62095 [chloroplast] + 0.00152104 prot_P62100 [chloroplast] + 0.00138054 prot_P62109 [chloroplast] + 0.00172321 prot_P62113 [chloroplast] -> O2, oxygen [chloroplast] + 4 H+, proton [thylakoidLumen] + 2 Plastoquinol-9 [chloroplast]
   Genes: ATTanz_1_CG10040 and ATTanz_1_CG10430 and ATTanz_1_CG11040 and ATTanz_1_CG11350 and ATTanz_1_1G15490 and ATTanz_1_1G42390 and ATTanz_1_1G59910 and ATTanz_1_1G70640 and ATTanz_1_2G14190 and ATTanz_1_2G29960 and ATTanz_1_3G30260 and ATTanz_1_4G28350 and ATTanz_1_5G66040 and AtCg00070 and AtCg00080 and AtCg00220 and AtCg00270 and AtCg00300 and AtCg00550 and AtCg00560 and AtCg00570 and AtCg00580 and AtCg00690 and AtCg00700

4700. photosystem II (PSII_h_EXP_935), EC 1.10.3.9
   2 H2O, water [chloroplast] + 4 H+, proton [chloroplast] + 4 Photon [chloroplast] + 2 Plastoquinone-9 [chloroplast] + 0.00847227 prot_G00024 [chloroplast] + 0.00585607 prot_G00137 [chloroplast] + 0.00852701 prot_G00232 [chloroplast] + 0.0043989 prot_G00284 [chloroplast] + 0.00411388 prot_G00503 [chloroplast] + 0.00354605 prot_G00579 [chloroplast] + 0.00334461 prot_G00816 [chloroplast] + 0.00721216 prot_G01079 [chloroplast] + 0.0106338 prot_G01365 [chloroplast] + 0.0170967 prot_G01601 [chloroplast] + 0.0118793 prot_G01726 [chloroplast] + 0.0033811 prot_G01765 [chloroplast] + 0.014829 prot_G01779 [chloroplast] + 0.0144323 prot_P56761 [chloroplast] + 0.00342562 prot_P56779 [chloroplast] + 0.00150243 prot_P56781 [chloroplast] + 0.0025454 prot_P56782 [chloroplast] + 0.00239724 prot_P56790 [chloroplast] + 0.00163125 prot_P60129 [chloroplast] + 0.00139477 prot_P61839 [chloroplast] + 0.00161446 prot_P62095 [chloroplast] + 0.00152104 prot_P62100 [chloroplast] + 0.00138054 prot_P62109 [chloroplast] + 0.00172321 prot_P62113 [chloroplast] -> O2, oxygen [chloroplast] + 4 H+, proton [thylakoidLumen] + 2 Plastoquinol-9 [chloroplast]
   Genes: ATTanz_1_CG10040 and ATTanz_1_CG10430 and ATTanz_1_CG11030 and ATTanz_1_CG11360 and ATTanz_1_1G15490 and ATTanz_1_1G42390 and ATTanz_1_1G59910 and ATTanz_1_1G70640 and ATTanz_1_2G14190 and ATTanz_1_2G29960 and ATTanz_1_3G30260 and ATTanz_1_4G28350 and ATTanz_1_5G66040 and AtCg00070 and AtCg00080 and AtCg00220 and AtCg00270 and AtCg00300 and AtCg00550 and AtCg00560 and AtCg00570 and AtCg00580 and AtCg00690 and AtCg00700

4701. photosystem II (PSII_h_EXP_936), EC 1.10.3.9
   2 H2O, water [chloroplast] + 4 H+, proton [chloroplast] + 4 Photon [chloroplast] + 2 Plastoquinone-9 [chloroplast] + 0.00847227 prot_G00024 [chloroplast] + 0.00585607 prot_G00137 [chloroplast] + 0.00852701 prot_G00232 [chloroplast] + 0.0043989 prot_G00284 [chloroplast] + 0.00411388 prot_G00503 [chloroplast] + 0.00354605 prot_G00579 [chloroplast] + 0.00334461 prot_G00816 [chloroplast] + 0.00721216 prot_G01079 [chloroplast] + 0.0106338 prot_G01365 [chloroplast] + 0.0033811 prot_G01568 [chloroplast] + 0.0118793 prot_G01726 [chloroplast] + 0.0170967 prot_G01731 [chloroplast] + 0.014829 prot_G01779 [chloroplast] + 0.0144323 prot_P56761 [chloroplast] + 0.00342562 prot_P56779 [chloroplast] + 0.00150243 prot_P56781 [chloroplast] + 0.0025454 prot_P56782 [chloroplast] + 0.00239724 prot_P56790 [chloroplast] + 0.00163125 prot_P60129 [chloroplast] + 0.00139477 prot_P61839 [chloroplast] + 0.00161446 prot_P62095 [chloroplast] + 0.00152104 prot_P62100 [chloroplast] + 0.00138054 prot_P62109 [chloroplast] + 0.00172321 prot_P62113 [chloroplast] -> O2, oxygen [chloroplast] + 4 H+, proton [thylakoidLumen] + 2 Plastoquinol-9 [chloroplast]
   Genes: ATTanz_1_CG10040 and ATTanz_1_CG10430 and ATTanz_1_CG10940 and ATTanz_1_CG11450 and ATTanz_1_1G15490 and ATTanz_1_1G42390 and ATTanz_1_1G59910 and ATTanz_1_1G70640 and ATTanz_1_2G14190 and ATTanz_1_2G29960 and ATTanz_1_3G30260 and ATTanz_1_4G28350 and ATTanz_1_5G66040 and AtCg00070 and AtCg00080 and AtCg00220 and AtCg00270 and AtCg00300 and AtCg00550 and AtCg00560 and AtCg00570 and AtCg00580 and AtCg00690 and AtCg00700

4702. photosystem II (PSII_h_EXP_937), EC 1.10.3.9
   2 H2O, water [chloroplast] + 4 H+, proton [chloroplast] + 4 Photon [chloroplast] + 2 Plastoquinone-9 [chloroplast] + 0.00847227 prot_G00024 [chloroplast] + 0.00585607 prot_G00137 [chloroplast] + 0.00852701 prot_G00232 [chloroplast] + 0.0043989 prot_G00284 [chloroplast] + 0.00411388 prot_G00503 [chloroplast] + 0.00354605 prot_G00579 [chloroplast] + 0.00334461 prot_G00816 [chloroplast] + 0.00721216 prot_G01079 [chloroplast] + 0.0106338 prot_G01365 [chloroplast] + 0.0170967 prot_G01639 [chloroplast] + 0.0033811 prot_G01722 [chloroplast] + 0.0118793 prot_G01726 [chloroplast] + 0.014829 prot_G01779 [chloroplast] + 0.0144323 prot_P56761 [chloroplast] + 0.00342562 prot_P56779 [chloroplast] + 0.00150243 prot_P56781 [chloroplast] + 0.0025454 prot_P56782 [chloroplast] + 0.00239724 prot_P56790 [chloroplast] + 0.00163125 prot_P60129 [chloroplast] + 0.00139477 prot_P61839 [chloroplast] + 0.00161446 prot_P62095 [chloroplast] + 0.00152104 prot_P62100 [chloroplast] + 0.00138054 prot_P62109 [chloroplast] + 0.00172321 prot_P62113 [chloroplast] -> O2, oxygen [chloroplast] + 4 H+, proton [thylakoidLumen] + 2 Plastoquinol-9 [chloroplast]
   Genes: ATTanz_1_CG10040 and ATTanz_1_CG10430 and ATTanz_1_CG10930 and ATTanz_1_CG11460 and ATTanz_1_1G15490 and ATTanz_1_1G42390 and ATTanz_1_1G59910 and ATTanz_1_1G70640 and ATTanz_1_2G14190 and ATTanz_1_2G29960 and ATTanz_1_3G30260 and ATTanz_1_4G28350 and ATTanz_1_5G66040 and AtCg00070 and AtCg00080 and AtCg00220 and AtCg00270 and AtCg00300 and AtCg00550 and AtCg00560 and AtCg00570 and AtCg00580 and AtCg00690 and AtCg00700